Cardiolipin Biosynthesis CL(15:0/i-16:0/17:0/a-17:0) (SMP0663632)

Organism: Rattus norvegicus
Category: Metabolite Pathway / Metabolic
Propagated by homology from SMP0223119

Summary:
Cardiolipin (CL) is an important component of the inner mitochondrial membrane where it constitutes about 20% of the total lipid composition. It is essential for the optimal function of numerous enzymes that are involved in mitochondrial energy metabolism (Wikipedia). Cardiolipin biosynthesis occurs mainly in the mitochondria, but there also exists an alternative synthesis route for CDP-diacylglycerol that takes place in the endoplasmic reticulum. This second route may supplement this pathway. All membrane-localized enzymes are coloured dark green in the image. First, dihydroxyacetone phosphate (or glycerone phosphate) from glycolysis is used by the cytosolic enzyme glycerol-3-phosphate dehydrogenase [NAD(+)] to synthesize sn-glycerol 3-phosphate. Second, the mitochondrial outer membrane enzyme glycerol-3-phosphate acyltransferase esterifies an acyl-group to the sn-1 position of sn-glycerol 3-phosphate to form 1-acyl-sn-glycerol 3-phosphate (lysophosphatidic acid or LPA). Third, the enzyme 1-acyl-sn-glycerol-3-phosphate acyltransferase converts LPA into phosphatidic acid (PA or 1,2-diacyl-sn-glycerol 3-phosphate) by esterifying an acyl-group to the sn-2 position of the glycerol backbone. PA is then transferred to the inner mitochondrial membrane to continue cardiolipin synthesis. Fourth, magnesium-dependent phosphatidate cytidylyltransferase catalyzes the conversion of PA into CDP-diacylglycerol. Fifth, CDP-diacylglycerol--glycerol-3-phosphate 3-phosphatidyltransferase synthesizes phosphatidylglycerophosphate (PGP). Sixth, phosphatidylglycerophosphatase and protein-tyrosine phosphatase dephosphorylates PGP to form phosphatidylglycerol (PG). Last, cardiolipin synthase catalyzes the synthesis of cardiolipin by transferring a phosphatidyl group from a second CDP-diacylglycerol to PG. It requires a divalent metal cation cofactor.

References:
PMID 15057822, PMID 22673903, PMID 15489334, PMID 15632090